One subsystem of 1384484.3 (emmamglass/ProbioticsAndWomensHealth), a genome-scale metabolic model of Adlercreutzia equolifaciens DSM 19450: 3 reactions and 3 genes.
The model file names no subsystems; reactions are grouped by the subsystem or pathway that their identifiers have in BiGG, VMH, KEGG or MetaCyc, so a group may be only a fragment of its pathway.
The model names genes by KEGG entries, such as mvn:Mevan_1152. These are probably homologs, not this organism's own genes.

1. Reduced Ferredoxin:Acetylene Oxidoreductase (Atp-Hydrolysing), EC 1.18.6.1
   Ethyne + H2O + ATP + H+ + Reducedferredoxin <=> Ethylene + ADP + Phosphate + Oxidizedferredoxin  (cytosol)
   Genes: mvn:Mevan_1152 or mig:Metig_1419

2. rxn06890, EC 1.2.1.3
   cis-3-Chloroallyl aldehyde + H2O => cis-3-Chloroacrylic acid + 3 H+  (cytosol)
   Genes: aeq:AEQU_0088

3. Chloroacetaldehyde:NAD+ oxidoreductase, EC 1.2.1.-, 1.2.1.3
   2-Chloroethanal + H2O + NAD <=> Chloroacetic acid + NADH + 2 H+  (cytosol)
   Genes: aeq:AEQU_0088

Genes: mvn:Mevan_1152, mig:Metig_1419, aeq:AEQU_0088

Subsystem: Chloroalkane and chloroalkene degradation